De Novo Triacylglycerol Biosynthesis TG(20:5(5Z,8Z,11Z,14Z,17Z)/22:0/22:6(4Z,7Z,10Z,13Z,16Z,19Z)) (SMP0068200, PW069210)

Organism: Mus musculus
Category: Metabolic

Summary
A triglyceride (TG, triacylglycerol, TAG, or triacylglyceride) is an ester derived from glycerol and three fatty acids. Triglycerides are the main constituents of body fat in humans and other animals, as well as vegetable fat. They are also present in the blood to enable the bidirectional transference of adipose fat and blood glucose from the liver, and are a major component of human skin oils (Wikipedia). De novo biosynthesis of triglycerides is also known as the phosphatidic acid pathway, and it is mainly associated with the liver and adipose tissue. All membrane-localized enzymes are coloured dark green in the image. First, dihydroxyacetone phosphate (or glycerone phosphate) from glycolysis is used by the cytosolic enzyme glycerol-3-phosphate dehydrogenase [NAD(+)] to synthesize sn-glycerol 3-phosphate. Second, the mitochondrial outer membrane enzyme glycerol-3-phosphate acyltransferase esterifies an acyl-group to the sn-1 position of sn-glycerol 3-phosphate to form 1-acyl-sn-glycerol 3-phosphate (lysophosphatidic acid or LPA). The next three steps are localized to the endoplasmic reticulum membrane. The enzyme 1-acyl-sn-glycerol-3-phosphate acyltransferase converts LPA into phosphatidic acid (1,2-diacyl-sn-glycerol 3-phosphate) by esterifying an acyl-group to the sn-2 position of the glycerol backbone. Next, magnesium-dependent phosphatidate phosphatase catalyzes the conversion of phosphatidic acid into diacylglycerol. Last, the enzyme diacylglycerol O-acyltransferase synthesizes triacylglycerol from diacylglycerol and a fatty acyl-CoA.

Reactions and transport
1. NADH + Dihydroxyacetone phosphate + Hydrogen Ion => NAD + Glycerol 3-phosphate; catalyst: Glycerol-3-phosphate dehydrogenase [NAD(+)], cytoplasmic (Gpd1)
2. Eicosapentaenoyl-CoA + Glycerol 3-phosphate => Coenzyme A + LPA(20:5(5Z,8Z,11Z,14Z,17Z)/0:0); catalyst: Glycerol-3-phosphate acyltransferase 1, mitochondrial (Gpam)
3. Transport: LPA(20:5(5Z,8Z,11Z,14Z,17Z)/0:0) [Mitochondrial Outer Membrane] => LPA(20:5(5Z,8Z,11Z,14Z,17Z)/0:0) [Endoplasmic Reticulum Membrane]
4. Docosanoyl-CoA + LPA(20:5(5Z,8Z,11Z,14Z,17Z)/0:0) => Coenzyme A + PA(20:5(5Z,8Z,11Z,14Z,17Z)/22:0); catalyst: 1-acyl-sn-glycerol-3-phosphate acyltransferase beta (Agpat2)
5. Water + PA(20:5(5Z,8Z,11Z,14Z,17Z)/22:0) => DG(20:5(5Z,8Z,11Z,14Z,17Z)/22:0/0:0) + Phosphate; catalyst: Phosphatidate phosphatase LPIN1 (Lpin1)
6. DG(20:5(5Z,8Z,11Z,14Z,17Z)/22:0/0:0) + Docosahexaenoyl-CoA => Coenzyme A + TG(20:5(5Z,8Z,11Z,14Z,17Z)/22:0/22:6(4Z,7Z,10Z,13Z,16Z,19Z)); catalyst: Diacylglycerol O-acyltransferase 1 (Dgat1)

Linked pathways
Glycolysis via Dihydroxyacetone phosphate

Proteins
Diacylglycerol O-acyltransferase 1 (Dgat1, Q9Z2A7); Glycerol-3-phosphate acyltransferase 1, mitochondrial (Gpam, Q61586); Phosphatidate phosphatase LPIN1 (Lpin1, Q91ZP3); 1-acyl-sn-glycerol-3-phosphate acyltransferase beta (Agpat2, Q8K3K7); Glycerol-3-phosphate dehydrogenase [NAD(+)], cytoplasmic (Gpd1, P13707)

Metabolites
Coenzyme A; DG(20:5(5Z,8Z,11Z,14Z,17Z)/22:0/0:0); Dihydroxyacetone phosphate; Docosahexaenoyl-CoA; Docosanoyl-CoA; Eicosapentaenoyl-CoA; Glycerol 3-phosphate; Hydrogen Ion; LPA(20:5(5Z,8Z,11Z,14Z,17Z)/0:0); NAD; NADH; PA(20:5(5Z,8Z,11Z,14Z,17Z)/22:0); Phosphate; TG(20:5(5Z,8Z,11Z,14Z,17Z)/22:0/22:6(4Z,7Z,10Z,13Z,16Z,19Z)); Water